Terpenoid backbone biosynthesis - Streptomyces malaysiensis subsp. malaysiensis CGMCC0516
KEGG pathway sauo00900
Organism: Streptomyces malaysiensis subsp. malaysiensis CGMCC0516 (Prokaryotes > Bacteria > Actinomycetota > Streptomyces)
The steps and any description are KEGG's general ones. This genome's genes are matched to them by orthology.
Only part of this genome's gene assignments is listed here.
Class: Metabolism > Metabolism of terpenoids and polyketides

Terpenoids, also known as isoprenoids, are a large class of natural products consisting of isoprene (C5) units. There are two biosynthetic pathways, the mevalonate pathway and the non-mevalonate pathway or the MEP/DOXP pathway, for the terpenoid building blocks: isopentenyl diphosphate (IPP) and dimethylallyl diphosphate (DMAPP). The action of prenyltransferases then generates higher-order building blocks: geranyl diphosphate (GPP), farsenyl diphosphate (FPP), and geranylgeranyl diphosphate (GGPP), which are the precursors of monoterpenoids (C10), sesquiterpenoids (C15), and diterpenoids (C20), respectively. Condensation of these building blocks gives rise to the precursors of sterols (C30) and carotenoids (C40). The MEP/DOXP pathway is absent in higher animals and fungi, but in green plants the MEP/DOXP and mevalonate pathways co-exist in separate cellular compartments. The MEP/DOXP pathway, operating in the plastids, is responsible for the formation of essential oil monoterpenes and linalyl acetate, some sesquiterpenes, diterpenes, and carotenoids and phytol. The mevalonate pathway, operating in the cytosol, gives rise to triterpenes, sterols, and most sesquiterpenes.

C5 isoprenoid biosynthesis, non-mevalonate pathway (module M00096, complete in this genome)
1) D-Glyceraldehyde 3-phosphate + Pyruvate <=> 1-Deoxy-D-xylulose 5-phosphate. Pyruvate + D-Glyceraldehyde 3-phosphate <=> 1-Deoxy-D-xylulose 5-phosphate + CO2 (R05636, EC 2.2.1.7). Catalysed by 1-deoxy-D-xylulose-5-phosphate synthase: BV401_11560, BV401_32820, BV401_33315, BV401_35725.
2) 1-Deoxy-D-xylulose 5-phosphate => 2-C-Methyl-D-erythritol 4-phosphate. 2-C-Methyl-D-erythritol 4-phosphate + NADP+ <=> 1-Deoxy-D-xylulose 5-phosphate + NADPH + H+ (R05688, EC 1.1.1.267). Catalysed by 1-deoxy-D-xylulose-5-phosphate reductoisomerase: BV401_31945.
3) 2-C-Methyl-D-erythritol 4-phosphate => 4-(Cytidine 5'-diphospho)-2-C-methyl-D-erythritol. 2-C-Methyl-D-erythritol 4-phosphate + CTP <=> 4-(Cytidine 5'-diphospho)-2-C-methyl-D-erythritol + Diphosphate (R05633, EC 2.7.7.60). Catalysed by 2-C-methyl-D-erythritol 4-phosphate cytidylyltransferase: BV401_20960.
4) 4-(Cytidine 5'-diphospho)-2-C-methyl-D-erythritol => 2-Phospho-4-(cytidine 5'-diphospho)-2-C-methyl-D-erythritol. 4-(Cytidine 5'-diphospho)-2-C-methyl-D-erythritol + ATP <=> 2-Phospho-4-(cytidine 5'-diphospho)-2-C-methyl-D-erythritol + ADP (R05634, EC 2.7.1.148). Catalysed by 4-diphosphocytidyl-2-C-methyl-D-erythritol kinase: BV401_27510.
5) 2-Phospho-4-(cytidine 5'-diphospho)-2-C-methyl-D-erythritol => 2-C-Methyl-D-erythritol 2,4-cyclodiphosphate. 2-Phospho-4-(cytidine 5'-diphospho)-2-C-methyl-D-erythritol <=> 2-C-Methyl-D-erythritol 2,4-cyclodiphosphate + CMP (R05637, EC 4.6.1.12). Catalysed by 2-C-methyl-D-erythritol 2,4-cyclodiphosphate synthase: BV401_20955.
6) 2-C-Methyl-D-erythritol 2,4-cyclodiphosphate => 1-Hydroxy-2-methyl-2-butenyl 4-diphosphate. 2-C-Methyl-D-erythritol 2,4-cyclodiphosphate + 2 Reduced ferredoxin <=> 1-Hydroxy-2-methyl-2-butenyl 4-diphosphate + H2O + 2 Oxidized ferredoxin (R08689, EC 1.17.7.1). Catalysed by (E)-4-hydroxy-3-methylbut-2-enyl-diphosphate synthase: BV401_11565, BV401_31955, BV401_35720. Alternatively: 1-Hydroxy-2-methyl-2-butenyl 4-diphosphate + H2O + Oxidized flavodoxin <=> 2-C-Methyl-D-erythritol 2,4-cyclodiphosphate + Reduced flavodoxin (R10859, EC 1.17.7.3). Catalysed by (E)-4-hydroxy-3-methylbut-2-enyl-diphosphate synthase: BV401_11565, BV401_31955, BV401_35720.
7) 1-Hydroxy-2-methyl-2-butenyl 4-diphosphate => Isopentenyl diphosphate. 1-Hydroxy-2-methyl-2-butenyl 4-diphosphate + 2 Reduced ferredoxin + 2 H+ <=> Isopentenyl diphosphate + 2 Oxidized ferredoxin + H2O (R05884, EC 1.17.7.4). Catalysed by 4-hydroxy-3-methylbut-2-en-1-yl diphosphate reductase: BV401_11550, BV401_28360, BV401_32825.
8) Isopentenyl diphosphate <=> Dimethylallyl diphosphate (R01123, EC 5.3.3.2). Catalysed by isopentenyl-diphosphate Delta-isomerase: BV401_35625.

C10-C20 isoprenoid biosynthesis, bacteria (module M00364, complete in this genome)
1) Dimethylallyl diphosphate + Isopentenyl diphosphate => Geranyl diphosphate. Dimethylallyl diphosphate + Isopentenyl diphosphate <=> Diphosphate + Geranyl diphosphate (R01658, EC 2.5.1.1). Catalysed by geranylgeranyl diphosphate synthase, type I: BV401_00145, BV401_05825, BV401_07555, BV401_11555, BV401_32850, BV401_35700.
2) Geranyl diphosphate + Isopentenyl diphosphate => trans,trans-Farnesyl diphosphate. Geranyl diphosphate + Isopentenyl diphosphate <=> Diphosphate + trans,trans-Farnesyl diphosphate (R02003, EC 2.5.1.10). Catalysed by geranylgeranyl diphosphate synthase, type I: BV401_00145, BV401_05825, BV401_07555, BV401_11555, BV401_32850, BV401_35700.
3) trans,trans-Farnesyl diphosphate + Isopentenyl diphosphate => Geranylgeranyl diphosphate. trans,trans-Farnesyl diphosphate + Isopentenyl diphosphate <=> Diphosphate + Geranylgeranyl diphosphate (R02061, EC 2.5.1.29). Catalysed by geranylgeranyl diphosphate synthase, type I: BV401_00145, BV401_05825, BV401_07555, BV401_11555, BV401_32850, BV401_35700.

Further reactions
- Acetyl-CoA <=> Acetoacetyl-CoA. 2 Acetyl-CoA <=> CoA + Acetoacetyl-CoA (R00238, EC 2.3.1.9). Catalysed by acetyl-CoA C-acetyltransferase: BV401_07445, BV401_14830, BV401_19460, BV401_30545, BV401_35540, BV401_39385.
- (S)-3-Hydroxy-3-methylglutaryl-CoA <=> (R)-Mevalonate. (R)-Mevalonate + CoA + 2 NAD+ <=> (S)-3-Hydroxy-3-methylglutaryl-CoA + 2 NADH + 2 H+ (R02081, EC 1.1.1.88). Catalysed by hydroxymethylglutaryl-CoA reductase: BV401_02640.
- trans-Anhydromevalonate 5-phosphate => Isopentenyl phosphate. trans-Anhydromevalonate 5-phosphate <=> Isopentenyl phosphate + CO2 (R12895, EC 4.1.1.126). Catalysed by flavin prenyltransferase: BV401_25535.
- Geranyl diphosphate + Isopentenyl diphosphate => 2-cis,6-trans-Farnesyl diphosphate. Geranyl diphosphate + Isopentenyl diphosphate <=> 2-cis,6-trans-Farnesyl diphosphate + Diphosphate (R08528, EC 2.5.1.68). Catalysed by short-chain Z-isoprenyl diphosphate synthase: BV401_28200.
- 2-cis,6-trans-Farnesyl diphosphate => trans,octacis-Decaprenyl diphosphate. 2-cis,6-trans-Farnesyl diphosphate + 7 Isopentenyl diphosphate <=> trans,octacis-Decaprenyl diphosphate + 7 Diphosphate (R09244, EC 2.5.1.86). Catalysed by trans,polycis-decaprenyl diphosphate synthase: BV401_38125.
- 1-Hydroxy-2-methyl-2-butenyl 4-diphosphate => Dimethylallyl diphosphate. Dimethylallyl diphosphate + 2 Oxidized ferredoxin + H2O <=> 1-Hydroxy-2-methyl-2-butenyl 4-diphosphate + 2 Reduced ferredoxin + 2 H+ (R08210, EC 1.17.7.4). Catalysed by 4-hydroxy-3-methylbut-2-en-1-yl diphosphate reductase: BV401_11550, BV401_28360, BV401_32825.
- trans,trans-Farnesyl diphosphate => di-trans,poly-cis-Undecaprenyl diphosphate. trans,trans-Farnesyl diphosphate + 8 Isopentenyl diphosphate <=> di-trans,poly-cis-Undecaprenyl diphosphate + 8 Diphosphate (R06447, EC 2.5.1.31). Catalysed by undecaprenyl diphosphate synthase: BV401_16165.

Modules complete in this genome
- C10-C20 isoprenoid biosynthesis, bacteria (M00364)
- C10-C20 isoprenoid biosynthesis, archaea (M00365)
- C5 isoprenoid biosynthesis, non-mevalonate pathway (M00096)
